bin20.fa_assembly.RAST.mdl (vicru93/Community-scale-metabolic-modelling-in-AD): D-Alanine metabolism
Organism: an organism or community that the file does not name
3 reactions and 4 genes.
The model file names no subsystems; reactions are grouped by the subsystem or pathway that their identifiers have in BiGG, VMH, KEGG or MetaCyc, so a group may be only a fragment of its pathway.

1. D-Alanine:2-oxoglutarate aminotransferase (rxn00849_c0), EC 2.6.1.21
   2-Oxoglutarate + D-Alanine <-> Pyruvate + D-Glutamate  (cytosol)
   Genes: bin20.fa_assembly.RAST.CDS.466_mRNA and bin20.fa_assembly.RAST.CDS.466

2. pyruvate reversible transport via proton symport (rxn05469_c0)
   Pyruvate [extracellular space] + H+ [extracellular space] <-> Pyruvate [cytosol] + H+ [cytosol]

3. D-AlanineD-Alanine ligase (ADP-forming) (rxn00851_c0), EC 6.3.2.4
   ATP + 2 D-Alanine -> ADP + Phosphate + H+ + Ala-Ala  (cytosol)
   Genes: bin20.fa_assembly.RAST.CDS.490 and bin20.fa_assembly.RAST.CDS.490_mRNA

Genes: bin20.fa_assembly.RAST.CDS.466_mRNA, bin20.fa_assembly.RAST.CDS.466, bin20.fa_assembly.RAST.CDS.490, bin20.fa_assembly.RAST.CDS.490_mRNA